Glutamate metabolism in an organism or community that the file does not name
Subsystem of GCF_022845735.1 (pascalaldo/bigg_models_data), a genome-scale metabolic model of an organism or community that the file does not name. It holds 6 reactions and 12 genes.
The model file names no subsystems; reactions are grouped by the subsystem or pathway that their identifiers have in BiGG, VMH, KEGG or MetaCyc, so a group may be only a fragment of its pathway.

1. UDP N acetylglucosamine diphosphorylase (UDPACGLP), EC 2.7.7.23
   N-Acetyl-D-glucosamine 1-phosphate + H+ + UTP <-> Diphosphate + UDP-N-acetyl-D-galactosamine  (cytosol)
   Genes: CLOINNGCF_022845735_00865

2. Glutamine synthetase (GLNS), EC 6.3.1.2
   ATP + L-Glutamate + Ammonium -> ADP + L-Glutamine + H+ + Phosphate  (cytosol)
   Genes: CLOINNGCF_022845735_11705 or CLOINNGCF_022845735_12730

3. Glutaminase (GLUN), EC 1.4.1.13, 1.4.7.1, 3.5.1.2, 3.5.1.38, 4.3.3.6, 6.3.4.2, 6.3.5.2, 6.3.5.4, 6.3.5.5
   L-Glutamine + H2O -> L-Glutamate + Ammonium  (cytosol)
   Genes: CLOINNGCF_022845735_12535 or CLOINNGCF_022845735_13765

4. Glutamate dehydrogenase (NADP) (GLUDy), EC 1.4.1.13, 1.4.1.3, 1.4.1.4
   L-Glutamate + H2O + NADP+ <-> 2-Oxoglutarate + H+ + NADPH + Ammonium  (cytosol)
   Genes: CLOINNGCF_022845735_10395 or CLOINNGCF_022845735_11725

5. Glutamate synthase  NADH2 (GLUSx), EC 1.4.1.14
   2-Oxoglutarate + L-Glutamine + H+ + NADH -> 2 L-Glutamate + NAD+  (cytosol)
   Genes: CLOINNGCF_022845735_12535 or (CLOINNGCF_022845735_11710 and CLOINNGCF_022845735_11715 and CLOINNGCF_022845735_11720 and CLOINNGCF_022845735_11910)

6. Glutamate synthase (NADPH) (GLUSy), EC 1.4.1.13
   2-Oxoglutarate + L-Glutamine + H+ + NADPH -> 2 L-Glutamate + NADP+  (cytosol)
   Genes: CLOINNGCF_022845735_11715 or CLOINNGCF_022845735_12535 or (CLOINNGCF_022845735_11715 and CLOINNGCF_022845735_21395)

Genes: CLOINNGCF_022845735_11705, CLOINNGCF_022845735_12730, CLOINNGCF_022845735_10395, CLOINNGCF_022845735_11725, CLOINNGCF_022845735_12535, CLOINNGCF_022845735_13765, CLOINNGCF_022845735_11710, CLOINNGCF_022845735_11715, CLOINNGCF_022845735_11720, CLOINNGCF_022845735_11910, CLOINNGCF_022845735_21395, CLOINNGCF_022845735_00865